# Biosynthesis of secondary metabolites - Methylovulum psychrotolerans (part 1 of 2)
KEGG pathway mpsy01110
Organism: Methylovulum psychrotolerans (Prokaryotes > Bacteria > other Gammaproteobacteria > Methylovulum)
Derived from the reference map by orthology, which does not show that the pathway is active here.
Class: Pathway map

Valine/isoleucine biosynthesis, pyruvate => valine / 2-oxobutanoate => isoleucine (module M00019, complete in this genome)
(1) Pyruvate <=> (S)-2-Acetolactate. (S)-2-Acetolactate + CO2 <=> 2 Pyruvate (R00226, EC 2.2.1.6). Catalysed by acetolactate synthase I/II/III large subunit: ilvB (CEK71_09305); acetolactate synthase I/III small subunit: CEK71_09310.
(2) (S)-2-Acetolactate <=> 3-Hydroxy-3-methyl-2-oxobutanoic acid (R05071, EC 1.1.1.86). Catalysed by ketol-acid reductoisomerase: CEK71_09315.
(3) 3-Hydroxy-3-methyl-2-oxobutanoic acid <=> (R)-2,3-Dihydroxy-3-methylbutanoate. (R)-2,3-Dihydroxy-3-methylbutanoate + NADP+ <=> 3-Hydroxy-3-methyl-2-oxobutanoic acid + NADPH + H+ (R04440, EC 1.1.1.86). Catalysed by ketol-acid reductoisomerase: CEK71_09315.
* Alternative to steps 2-3: (S)-2-Acetolactate => (R)-2,3-Dihydroxy-3-methylbutanoate. (R)-2,3-Dihydroxy-3-methylbutanoate + NADP+ <=> (S)-2-Acetolactate + NADPH + H+ (R04439, EC 1.1.1.86). Catalysed by ketol-acid reductoisomerase: CEK71_09315.
(4) (R)-2,3-Dihydroxy-3-methylbutanoate <=> 3-Methyl-2-oxobutanoic acid. (R)-2,3-Dihydroxy-3-methylbutanoate <=> 3-Methyl-2-oxobutanoic acid + H2O (R04441, EC 4.2.1.9). Catalysed by dihydroxy-acid dehydratase: ilvD (CEK71_11670).
(5) 3-Methyl-2-oxobutanoic acid <=> L-Valine. L-Valine + 2-Oxoglutarate <=> 3-Methyl-2-oxobutanoic acid + L-Glutamate (R01214, EC 2.6.1.42). Catalysed by branched-chain amino acid aminotransferase: CEK71_13335.
(6) New starting compound: 2-Oxobutanoate <=> (S)-2-Aceto-2-hydroxybutanoate. Pyruvate + 2-Oxobutanoate <=> (S)-2-Aceto-2-hydroxybutanoate + CO2 (R08648, EC 2.2.1.6). Catalysed by acetolactate synthase I/II/III large subunit: ilvB; acetolactate synthase I/III small subunit: CEK71_09310.
(7) (S)-2-Aceto-2-hydroxybutanoate <=> (R)-3-Hydroxy-3-methyl-2-oxopentanoate (R05069, EC 1.1.1.86). Catalysed by ketol-acid reductoisomerase: CEK71_09315.
(8) (R)-3-Hydroxy-3-methyl-2-oxopentanoate <=> (R)-2,3-Dihydroxy-3-methylpentanoate. (R)-2,3-Dihydroxy-3-methylpentanoate + NADP+ <=> (R)-3-Hydroxy-3-methyl-2-oxopentanoate + NADPH + H+ (R05068, EC 1.1.1.86). Catalysed by ketol-acid reductoisomerase: CEK71_09315.
(9) (R)-2,3-Dihydroxy-3-methylpentanoate <=> (S)-3-Methyl-2-oxopentanoic acid. (R)-2,3-Dihydroxy-3-methylpentanoate <=> (S)-3-Methyl-2-oxopentanoic acid + H2O (R05070, EC 4.2.1.9). Catalysed by dihydroxy-acid dehydratase: ilvD.
(10) (S)-3-Methyl-2-oxopentanoic acid <=> L-Isoleucine. L-Isoleucine + 2-Oxoglutarate <=> (S)-3-Methyl-2-oxopentanoic acid + L-Glutamate (R02199, EC 2.6.1.42). Catalysed by branched-chain amino acid aminotransferase: CEK71_13335.

Histidine biosynthesis, PRPP => histidine (module M00026, complete in this genome)
(1) 5-Phospho-alpha-D-ribose 1-diphosphate <=> 1-(5-Phospho-D-ribosyl)-ATP. 1-(5-Phospho-D-ribosyl)-ATP + Diphosphate <=> ATP + 5-Phospho-alpha-D-ribose 1-diphosphate (R01071, EC 2.4.2.17). Catalysed by ATP phosphoribosyltransferase: CEK71_09755; ATP phosphoribosyltransferase regulatory subunit: CEK71_14480.
(2) 1-(5-Phospho-D-ribosyl)-ATP <=> Phosphoribosyl-AMP. 1-(5-Phospho-D-ribosyl)-ATP + H2O <=> Phosphoribosyl-AMP + Diphosphate (R04035, EC 3.6.1.31). Catalysed by phosphoribosyl-ATP pyrophosphohydrolase: CEK71_06875.
(3) Phosphoribosyl-AMP <=> 5-(5-Phospho-D-ribosylaminoformimino)-1-(5-phosphoribosyl)-imidazole-4-carboxamide. Phosphoribosyl-AMP + H2O <=> 5-(5-Phospho-D-ribosylaminoformimino)-1-(5-phosphoribosyl)-imidazole-4-carboxamide (R04037, EC 3.5.4.19). Catalysed by phosphoribosyl-AMP cyclohydrolase: CEK71_06880.
(4) 5-(5-Phospho-D-ribosylaminoformimino)-1-(5-phosphoribosyl)-imidazole-4-carboxamide <=> N-(5'-Phospho-D-1'-ribulosylformimino)-5-amino-1-(5''-phospho-D-ribosyl)-4-imidazolecarboxamide (R04640, EC 5.3.1.16). Catalysed by phosphoribosylformimino-5-aminoimidazole carboxamide ribotide isomerase: CEK71_02650, hisA (CEK71_06905).
(5) N-(5'-Phospho-D-1'-ribulosylformimino)-5-amino-1-(5''-phospho-D-ribosyl)-4-imidazolecarboxamide <=> D-erythro-1-(Imidazol-4-yl)glycerol 3-phosphate. N-(5'-Phospho-D-1'-ribulosylformimino)-5-amino-1-(5''-phospho-D-ribosyl)-4-imidazolecarboxamide + L-Glutamine <=> D-erythro-1-(Imidazol-4-yl)glycerol 3-phosphate + 1-(5'-Phosphoribosyl)-5-amino-4-imidazolecarboxamide + L-Glutamate (R04558, EC 4.3.2.10). Catalysed by imidazole glycerol-phosphate synthase subunit HisF: CEK71_06890; imidazole glycerol-phosphate synthase subunit HisH: hisH (CEK71_06910).
(6) D-erythro-1-(Imidazol-4-yl)glycerol 3-phosphate <=> 3-(Imidazol-4-yl)-2-oxopropyl phosphate. D-erythro-1-(Imidazol-4-yl)glycerol 3-phosphate <=> 3-(Imidazol-4-yl)-2-oxopropyl phosphate + H2O (R03457, EC 4.2.1.19). Catalysed by imidazoleglycerol-phosphate dehydratase: CEK71_06915.
(7) 3-(Imidazol-4-yl)-2-oxopropyl phosphate <=> L-Histidinol phosphate. L-Histidinol phosphate + 2-Oxoglutarate <=> 3-(Imidazol-4-yl)-2-oxopropyl phosphate + L-Glutamate (R03243, EC 2.6.1.9). Catalysed by histidinol-phosphate aminotransferase: CEK71_09765, CEK71_16065.
(8) L-Histidinol phosphate <=> L-Histidinol. L-Histidinol phosphate + H2O <=> L-Histidinol + Orthophosphate (R03013, EC 3.1.3.15). Catalysed by histidinol-phosphatase (PHP family): CEK71_09905.
(9) L-Histidinol <=> L-Histidinal. L-Histidinol + NAD+ <=> L-Histidinal + NADH + H+ (R03012, EC 1.1.1.23). Catalysed by histidinol dehydrogenase: hisD (CEK71_09660).
(10) L-Histidinal <=> L-Histidine. L-Histidinal + H2O + NAD+ <=> L-Histidine + NADH + H+ (R01163, EC 1.1.1.23). Catalysed by histidinol dehydrogenase: hisD.

Heme biosynthesis, plants and bacteria, glutamate => heme (module M00121, complete in this genome)
(1) L-Glutamate <=> L-Glutamyl-tRNA(Glu). tRNA(Glu) + L-Glutamate + ATP <=> L-Glutamyl-tRNA(Glu) + Diphosphate + AMP (R05578, EC 6.1.1.17). Catalysed by glutamyl-tRNA synthetase: CEK71_14190.
(2) L-Glutamyl-tRNA(Glu) <=> (S)-4-Amino-5-oxopentanoate. L-Glutamyl-tRNA(Glu) + NADPH + H+ <=> (S)-4-Amino-5-oxopentanoate + tRNA(Glu) + NADP+ (R04109, EC 1.2.1.70). Catalysed by glutamyl-tRNA reductase: CEK71_19860.
(3) (S)-4-Amino-5-oxopentanoate <=> 5-Aminolevulinate. 5-Aminolevulinate <=> (S)-4-Amino-5-oxopentanoate (R02272, EC 5.4.3.8). Catalysed by glutamate-1-semialdehyde 2,1-aminomutase: hemL (CEK71_10560).
(4) 5-Aminolevulinate <=> Porphobilinogen. 2 5-Aminolevulinate <=> Porphobilinogen + 2 H2O (R00036, EC 4.2.1.24). Catalysed by porphobilinogen synthase: CEK71_15160.
(5) Porphobilinogen <=> Hydroxymethylbilane. 4 Porphobilinogen + H2O <=> Hydroxymethylbilane + 4 Ammonia (R00084, EC 2.5.1.61). Catalysed by hydroxymethylbilane synthase: CEK71_07280.
(6) Hydroxymethylbilane <=> Uroporphyrinogen III. Hydroxymethylbilane <=> Uroporphyrinogen III + H2O (R03165, EC 4.2.1.75). Catalysed by uroporphyrinogen-III synthase: CEK71_07275.
(7) Uroporphyrinogen III <=> Coproporphyrinogen III. Uroporphyrinogen III <=> Coproporphyrinogen III + 4 CO2 (R03197, EC 4.1.1.37). Catalysed by uroporphyrinogen decarboxylase: CEK71_16220, CEK71_19120.
(8) Coproporphyrinogen III <=> Protoporphyrinogen IX. Coproporphyrinogen III + Oxygen <=> Protoporphyrinogen IX + 2 CO2 + 2 H2O (R03220, EC 1.3.3.3). Catalysed by coproporphyrinogen III oxidase: CEK71_08895.
(9) Protoporphyrinogen IX => Protoporphyrin. Protoporphyrinogen IX + 3 Acceptor <=> Protoporphyrin + 3 Reduced acceptor (R12605, EC 1.3.99.-). Catalysed by protoporphyrinogen IX oxidase: CEK71_18435.
(10) Protoporphyrin <=> Heme. Protoporphyrin + Fe2+ <=> Heme + 2 H+ (R00310, EC 4.98.1.1). Catalysed by protoporphyrin/coproporphyrin ferrochelatase: CEK71_12250.

Siroheme biosynthesis, glutamyl-tRNA => siroheme (module M00846, complete in this genome)
(1) L-Glutamyl-tRNA(Glu) <=> (S)-4-Amino-5-oxopentanoate. Reaction R04109 (CEK71_19860), as in step 2 of module M00121.
(2) (S)-4-Amino-5-oxopentanoate <=> 5-Aminolevulinate. Reaction R02272 (hemL), as in step 3 of module M00121.
(3) 5-Aminolevulinate <=> Porphobilinogen. Reaction R00036 (CEK71_15160), as in step 4 of module M00121.
(4) Porphobilinogen <=> Hydroxymethylbilane. Reaction R00084 (CEK71_07280), as in step 5 of module M00121.
(5) Hydroxymethylbilane <=> Uroporphyrinogen III. Reaction R03165 (CEK71_07275), as in step 6 of module M00121.
(6) Uroporphyrinogen III <=> Precorrin 2. 2 S-Adenosyl-L-methionine + Uroporphyrinogen III <=> 2 S-Adenosyl-L-homocysteine + Precorrin 2 (R03194, EC 2.1.1.107). Catalysed by uroporphyrin-III C-methyltransferase / precorrin-2 dehydrogenase / sirohydrochlorin ferrochelatase: cobA (CEK71_00320); uroporphyrin-III C-methyltransferase: CEK71_07270.
(7) Precorrin 2 <=> Sirohydrochlorin. Precorrin 2 + NAD+ <=> Sirohydrochlorin + NADH + H+ (R03947, EC 1.3.1.76). Catalysed by uroporphyrin-III C-methyltransferase / precorrin-2 dehydrogenase / sirohydrochlorin ferrochelatase: cobA.
(8) Sirohydrochlorin <=> Siroheme. Siroheme + 2 H+ <=> Fe2+ + Sirohydrochlorin (R02864, EC 4.99.1.4). Catalysed by uroporphyrin-III C-methyltransferase / precorrin-2 dehydrogenase / sirohydrochlorin ferrochelatase: cobA.

Tryptophan biosynthesis, chorismate => tryptophan (module M00023, complete in this genome)
(1) Chorismate <=> Anthranilate. Chorismate + Ammonia <=> Anthranilate + Pyruvate + H2O (R00985, EC 4.1.3.27). Catalysed by anthranilate synthase component I: CEK71_00740; anthranilate synthase component II: CEK71_00735. Alternatively: Chorismate + L-Glutamine <=> Anthranilate + Pyruvate + L-Glutamate (R00986, EC 4.1.3.27). Catalysed by anthranilate synthase component I: CEK71_00740; anthranilate synthase component II: CEK71_00735.
(2) Anthranilate <=> N-(5-Phospho-D-ribosyl)anthranilate. N-(5-Phospho-D-ribosyl)anthranilate + Diphosphate <=> Anthranilate + 5-Phospho-alpha-D-ribose 1-diphosphate (R01073, EC 2.4.2.18). Catalysed by anthranilate phosphoribosyltransferase: trpD (CEK71_13135).
(3) N-(5-Phospho-D-ribosyl)anthranilate <=> 1-(2-Carboxyphenylamino)-1-deoxy-D-ribulose 5-phosphate (R03509, EC 5.3.1.24). Catalysed by phosphoribosylanthranilate isomerase: CEK71_08905.
(4) 1-(2-Carboxyphenylamino)-1-deoxy-D-ribulose 5-phosphate <=> Indoleglycerol phosphate. 1-(2-Carboxyphenylamino)-1-deoxy-D-ribulose 5-phosphate <=> Indoleglycerol phosphate + CO2 + H2O (R03508, EC 4.1.1.48). Catalysed by indole-3-glycerol phosphate synthase: trpC (CEK71_13140).
(5) Indoleglycerol phosphate <=> L-Tryptophan. L-Serine + Indoleglycerol phosphate <=> L-Tryptophan + D-Glyceraldehyde 3-phosphate + H2O (R02722, EC 4.2.1.20). Catalysed by tryptophan synthase alpha chain: CEK71_08915; tryptophan synthase beta chain: trpB (CEK71_08910).

Threonine biosynthesis, aspartate => homoserine => threonine (module M00018, complete in this genome)
(1) L-Aspartate <=> 4-Phospho-L-aspartate. ATP + L-Aspartate <=> ADP + 4-Phospho-L-aspartate (R00480, EC 2.7.2.4). Catalysed by aspartate kinase: CEK71_14545.
(2) 4-Phospho-L-aspartate <=> L-Aspartate 4-semialdehyde. L-Aspartate 4-semialdehyde + Orthophosphate + NADP+ <=> 4-Phospho-L-aspartate + NADPH + H+ (R02291, EC 1.2.1.11). Catalysed by aspartate-semialdehyde dehydrogenase: CEK71_02550.
(3) L-Aspartate 4-semialdehyde <=> L-Homoserine. L-Homoserine + NAD+ <=> L-Aspartate 4-semialdehyde + NADH + H+ (R01773, EC 1.1.1.3). Catalysed by homoserine dehydrogenase: CEK71_03175. Alternatively: L-Homoserine + NADP+ <=> L-Aspartate 4-semialdehyde + NADPH + H+ (R01775, EC 1.1.1.3). Catalysed by homoserine dehydrogenase: CEK71_03175.
(4) L-Homoserine <=> O-Phospho-L-homoserine. ATP + L-Homoserine <=> ADP + O-Phospho-L-homoserine (R01771, EC 2.7.1.39). Catalysed by homoserine kinase type II: CEK71_11410.
(5) O-Phospho-L-homoserine <=> L-Threonine. O-Phospho-L-homoserine + H2O <=> L-Threonine + Orthophosphate (R01466, EC 4.2.3.1). Catalysed by threonine synthase: CEK71_03180.

Leucine biosynthesis, 2-oxoisovalerate => 2-oxoisocaproate (module M00432, complete in this genome)
(1) 3-Methyl-2-oxobutanoic acid + Acetyl-CoA <=> alpha-Isopropylmalate. alpha-Isopropylmalate + CoA <=> Acetyl-CoA + 3-Methyl-2-oxobutanoic acid + H2O (R01213, EC 2.3.3.13). Catalysed by 2-isopropylmalate synthase: leuA (CEK71_01040), CEK71_02140.
(2) alpha-Isopropylmalate <=> (2R,3S)-3-Isopropylmalate. alpha-Isopropylmalate <=> 2-Isopropylmaleate + H2O (R03968, EC 4.2.1.33). Catalysed by 3-isopropylmalate/(R)-2-methylmalate dehydratase large subunit: leuC (CEK71_02570); 3-isopropylmalate/(R)-2-methylmalate dehydratase small subunit: leuD (CEK71_02560). Then: (2R,3S)-3-Isopropylmalate <=> 2-Isopropylmaleate + H2O (R04001, EC 4.2.1.33). Catalysed by 3-isopropylmalate/(R)-2-methylmalate dehydratase large subunit: leuC; 3-isopropylmalate/(R)-2-methylmalate dehydratase small subunit: leuD.
(3) (2R,3S)-3-Isopropylmalate => 4-Methyl-2-oxopentanoate. (2R,3S)-3-Isopropylmalate + NAD+ <=> (2S)-2-Isopropyl-3-oxosuccinate + NADH + H+ (R04426, EC 1.1.1.85). Catalysed by 3-isopropylmalate dehydrogenase: leuB (CEK71_02555). Then: 4-Methyl-2-oxopentanoate + CO2 <=> (2S)-2-Isopropyl-3-oxosuccinate (R01652). Non-enzymatic.

dTDP-L-Rha biosynthesis, Glc-1P => dTDP-L-Rha (module M00793, complete in this genome)
(1) D-Glucose 1-phosphate <=> dTDP-glucose. dTTP + D-Glucose 1-phosphate <=> Diphosphate + dTDP-glucose (R02328, EC 2.7.7.24). Catalysed by glucose-1-phosphate thymidylyltransferase: rfbA (CEK71_21775).
(2) dTDP-glucose <=> dTDP-4-oxo-6-deoxy-D-glucose. dTDP-glucose <=> dTDP-4-oxo-6-deoxy-D-glucose + H2O (R06513, EC 4.2.1.46). Catalysed by dTDP-glucose 4,6-dehydratase: rfbB (CEK71_21765).
(3) dTDP-4-oxo-6-deoxy-D-glucose <=> dTDP-4-dehydro-beta-L-rhamnose (R06514, EC 5.1.3.13). Catalysed by dTDP-4-dehydrorhamnose 3,5-epimerase: rfbC (CEK71_21760).
(4) dTDP-4-dehydro-beta-L-rhamnose <=> dTDP-L-rhamnose. dTDP-L-rhamnose + NADP+ <=> dTDP-4-dehydro-beta-L-rhamnose + NADPH + H+ (R02777, EC 1.1.1.133). Catalysed by dTDP-4-dehydrorhamnose reductase: CEK71_21770.

Riboflavin biosynthesis, plants and bacteria, GTP => riboflavin/FMN/FAD (module M00125, partly present)
(1) GTP <=> 2,5-Diamino-6-(5-phospho-D-ribosylamino)pyrimidin-4(3H)-one. GTP + 4 H2O <=> Formate + 2,5-Diamino-6-(5-phospho-D-ribosylamino)pyrimidin-4(3H)-one + 2 Orthophosphate (R00425, EC 3.5.4.25). Catalysed by GTP cyclohydrolase II: ribA (CEK71_16695); 3,4-dihydroxy 2-butanone 4-phosphate synthase / GTP cyclohydrolase II: ribB (CEK71_00830), CEK71_15185.
(2) 2,5-Diamino-6-(5-phospho-D-ribosylamino)pyrimidin-4(3H)-one <=> 5-Amino-6-(5'-phosphoribosylamino)uracil. 2,5-Diamino-6-(5-phospho-D-ribosylamino)pyrimidin-4(3H)-one + H2O <=> 5-Amino-6-(5'-phosphoribosylamino)uracil + Ammonia (R03459, EC 3.5.4.26). Catalysed by diaminohydroxyphosphoribosylaminopyrimidine deaminase / 5-amino-6-(5-phosphoribosylamino)uracil reductase: ribD (CEK71_00855).
(3) 5-Amino-6-(5'-phosphoribosylamino)uracil <=> 5-Amino-6-(5'-phospho-D-ribitylamino)uracil. 5-Amino-6-(5'-phospho-D-ribitylamino)uracil + NADP+ <=> 5-Amino-6-(5'-phosphoribosylamino)uracil + NADPH + H+ (R03458, EC 1.1.1.193). Catalysed by diaminohydroxyphosphoribosylaminopyrimidine deaminase / 5-amino-6-(5-phosphoribosylamino)uracil reductase: ribD.
(4) 5-Amino-6-(5'-phospho-D-ribitylamino)uracil <=> 5-Amino-6-(1-D-ribitylamino)uracil. Reaction R07280. No gene is listed for this step.
(5) New starting compound: D-Ribulose 5-phosphate <=> L-3,4-Dihydroxybutan-2-one 4-phosphate. D-Ribulose 5-phosphate <=> L-3,4-Dihydroxybutan-2-one 4-phosphate + Formate (R07281, EC 4.1.99.12). Catalysed by 3,4-dihydroxy 2-butanone 4-phosphate synthase / GTP cyclohydrolase II: ribB, CEK71_15185.
(6) 5-Amino-6-(1-D-ribitylamino)uracil + L-3,4-Dihydroxybutan-2-one 4-phosphate <=> 6,7-Dimethyl-8-(D-ribityl)lumazine. 5-Amino-6-(1-D-ribitylamino)uracil + L-3,4-Dihydroxybutan-2-one 4-phosphate <=> 6,7-Dimethyl-8-(D-ribityl)lumazine + 2 H2O + Orthophosphate (R04457, EC 2.5.1.78). Catalysed by 6,7-dimethyl-8-ribityllumazine synthase: CEK71_00825.
(7) 6,7-Dimethyl-8-(D-ribityl)lumazine <=> Riboflavin. 2 6,7-Dimethyl-8-(D-ribityl)lumazine <=> Riboflavin + 5-Amino-6-(1-D-ribitylamino)uracil (R00066, EC 2.5.1.9). Catalysed by riboflavin synthase: CEK71_00835.
(8) Riboflavin <=> FMN. ATP + Riboflavin <=> ADP + FMN (R00549, EC 2.7.1.26). Catalysed by riboflavin kinase / FMN adenylyltransferase: ribF (CEK71_05410).
(9) FMN <=> FAD. ATP + FMN <=> Diphosphate + FAD (R00161, EC 2.7.7.2). Catalysed by riboflavin kinase / FMN adenylyltransferase: ribF.

Ubiquinone biosynthesis, prokaryotes, chorismate (+ polyprenyl-PP) => ubiquinol (module M00117, partly present)
(1) Chorismate <=> 4-Hydroxybenzoate. 4-Hydroxybenzoate + Pyruvate <=> Chorismate (R01302, EC 4.1.3.40). Catalysed by chorismate lyase: CEK71_19910.
(2) 4-Hydroxybenzoate + all-trans-Polyprenyl diphosphate <=> 4-Hydroxy-3-polyprenylbenzoate. all-trans-Polyprenyl diphosphate + 4-Hydroxybenzoate <=> 4-Hydroxy-3-polyprenylbenzoate + Diphosphate (R05000, EC 2.5.1.39). Catalysed by 4-hydroxybenzoate polyprenyltransferase: CEK71_10760.
(3) 4-Hydroxy-3-polyprenylbenzoate <=> 2-Polyprenylphenol. 2-Polyprenylphenol + CO2 <=> 4-Hydroxy-3-polyprenylbenzoate (R04985, EC 4.1.1.98). Catalysed by 4-hydroxy-3-polyprenylbenzoate decarboxylase: CEK71_07325; flavin prenyltransferase: CEK71_10325.
(4) 2-Polyprenylphenol <=> 2-Polyprenyl-6-hydroxyphenol. Reaction R08768. No gene is listed for this step.
(5) 2-Polyprenyl-6-hydroxyphenol <=> 2-Polyprenyl-6-methoxyphenol. 2-Polyprenyl-6-hydroxyphenol + S-Adenosyl-L-methionine <=> 2-Polyprenyl-6-methoxyphenol + S-Adenosyl-L-homocysteine (R08769, EC 2.1.1.222). Catalysed by 2-polyprenyl-6-hydroxyphenyl methylase / 3-demethylubiquinone-9 3-methyltransferase: CEK71_10225.
(6) 2-Polyprenyl-6-methoxyphenol <=> 2-Methoxy-6-all-trans-polyprenyl-1,4-benzoquinol. 2-Polyprenyl-6-methoxyphenol + Oxygen <=> 2-Methoxy-6-all-trans-polyprenyl-1,4-benzoquinol + H2O (R12658, EC 1.14.13.-). Catalysed by 2-octaprenyl-6-methoxyphenol hydroxylase: CEK71_04695.
(7) 2-Methoxy-6-all-trans-polyprenyl-1,4-benzoquinol <=> 5-Methoxy-2-methyl-3-(all-trans-polyprenyl)benzene-1,4-diol. S-Adenosyl-L-methionine + 2-Methoxy-6-all-trans-polyprenyl-1,4-benzoquinol <=> S-Adenosyl-L-homocysteine + 5-Methoxy-2-methyl-3-(all-trans-polyprenyl)benzene-1,4-diol (R09737, EC 2.1.1.201). Catalysed by demethylmenaquinone methyltransferase / 2-methoxy-6-polyprenyl-1,4-benzoquinol methylase: CEK71_16125.
(8) 5-Methoxy-2-methyl-3-(all-trans-polyprenyl)benzene-1,4-diol <=> 3-Demethylubiquinol. 5-Methoxy-2-methyl-3-(all-trans-polyprenyl)benzene-1,4-diol + Reduced acceptor + Oxygen <=> 3-Demethylubiquinol + Acceptor + H2O (R12067, EC 1.14.99.60). Catalysed by 3-demethoxyubiquinol 3-hydroxylase: ubiF (CEK71_16530); 3-demethoxyubiquinol 3-hydroxylase: CEK71_17470.
(9) 3-Demethylubiquinol <=> Ubiquinol. S-Adenosyl-L-methionine + 3-Demethylubiquinol <=> S-Adenosyl-L-homocysteine + Ubiquinol (R12657, EC 2.1.1.64). Catalysed by 2-polyprenyl-6-hydroxyphenyl methylase / 3-demethylubiquinone-9 3-methyltransferase: CEK71_10225.

C5 isoprenoid biosynthesis, non-mevalonate pathway (module M00096, partly present)
(1) D-Glyceraldehyde 3-phosphate + Pyruvate <=> 1-Deoxy-D-xylulose 5-phosphate. Pyruvate + D-Glyceraldehyde 3-phosphate <=> 1-Deoxy-D-xylulose 5-phosphate + CO2 (R05636, EC 2.2.1.7). Catalysed by 1-deoxy-D-xylulose-5-phosphate synthase: CEK71_04345, CEK71_04620.
(2) 1-Deoxy-D-xylulose 5-phosphate <=> 2-C-Methyl-D-erythritol 4-phosphate. 2-C-Methyl-D-erythritol 4-phosphate + NADP+ <=> 1-Deoxy-D-xylulose 5-phosphate + NADPH + H+ (R05688, EC 1.1.1.267). Catalysed by 1-deoxy-D-xylulose-5-phosphate reductoisomerase: CEK71_18485.
(3) 2-C-Methyl-D-erythritol 4-phosphate <=> 4-(Cytidine 5'-diphospho)-2-C-methyl-D-erythritol. 2-C-Methyl-D-erythritol 4-phosphate + CTP <=> 4-(Cytidine 5'-diphospho)-2-C-methyl-D-erythritol + Diphosphate (R05633, EC 2.7.7.60). Catalysed by 2-C-methyl-D-erythritol 4-phosphate cytidylyltransferase: CEK71_08575.
(4) 4-(Cytidine 5'-diphospho)-2-C-methyl-D-erythritol <=> 2-Phospho-4-(cytidine 5'-diphospho)-2-C-methyl-D-erythritol. 4-(Cytidine 5'-diphospho)-2-C-methyl-D-erythritol + ATP <=> 2-Phospho-4-(cytidine 5'-diphospho)-2-C-methyl-D-erythritol + ADP (R05634, EC 2.7.1.148). Catalysed by 4-diphosphocytidyl-2-C-methyl-D-erythritol kinase: CEK71_19875.
(5) 2-Phospho-4-(cytidine 5'-diphospho)-2-C-methyl-D-erythritol <=> 2-C-Methyl-D-erythritol 2,4-cyclodiphosphate. 2-Phospho-4-(cytidine 5'-diphospho)-2-C-methyl-D-erythritol <=> 2-C-Methyl-D-erythritol 2,4-cyclodiphosphate + CMP (R05637, EC 4.6.1.12). Catalysed by 2-C-methyl-D-erythritol 2,4-cyclodiphosphate synthase: CEK71_08570.
(6) 2-C-Methyl-D-erythritol 2,4-cyclodiphosphate <=> 1-Hydroxy-2-methyl-2-butenyl 4-diphosphate. 2-C-Methyl-D-erythritol 2,4-cyclodiphosphate + 2 Reduced ferredoxin <=> 1-Hydroxy-2-methyl-2-butenyl 4-diphosphate + H2O + 2 Oxidized ferredoxin (R08689, EC 1.17.7.1). Catalysed by (E)-4-hydroxy-3-methylbut-2-enyl-diphosphate synthase: CEK71_18395. Alternatively: 1-Hydroxy-2-methyl-2-butenyl 4-diphosphate + H2O + Oxidized flavodoxin <=> 2-C-Methyl-D-erythritol 2,4-cyclodiphosphate + Reduced flavodoxin (R10859, EC 1.17.7.3). Catalysed by (E)-4-hydroxy-3-methylbut-2-enyl-diphosphate synthase: CEK71_18395.
(7) 1-Hydroxy-2-methyl-2-butenyl 4-diphosphate <=> Isopentenyl diphosphate. 1-Hydroxy-2-methyl-2-butenyl 4-diphosphate + 2 Reduced ferredoxin + 2 H+ <=> Isopentenyl diphosphate + 2 Oxidized ferredoxin + H2O (R05884, EC 1.17.7.4). Catalysed by 4-hydroxy-3-methylbut-2-en-1-yl diphosphate reductase: CEK71_03345.
(8) Isopentenyl diphosphate <=> Dimethylallyl diphosphate. Reaction R01123. No gene is listed for this step.

Lysine biosynthesis, DAP aminotransferase pathway, aspartate => lysine (module M00527, partly present)
(1) L-Aspartate <=> 4-Phospho-L-aspartate. Reaction R00480 (CEK71_14545), as in step 1 of module M00018.
(2) 4-Phospho-L-aspartate <=> L-Aspartate 4-semialdehyde. Reaction R02291 (CEK71_02550), as in step 2 of module M00018.
(3) L-Aspartate 4-semialdehyde <=> (2S,4S)-4-Hydroxy-2,3,4,5-tetrahydrodipicolinate. L-Aspartate 4-semialdehyde + Pyruvate <=> (2S,4S)-4-Hydroxy-2,3,4,5-tetrahydrodipicolinate + H2O (R10147, EC 4.3.3.7). Catalysed by 4-hydroxy-tetrahydrodipicolinate synthase: CEK71_03260.
(4) (2S,4S)-4-Hydroxy-2,3,4,5-tetrahydrodipicolinate <=> 2,3,4,5-Tetrahydrodipicolinate. 2,3,4,5-Tetrahydrodipicolinate + NAD+ + H2O <=> (2S,4S)-4-Hydroxy-2,3,4,5-tetrahydrodipicolinate + NADH + H+ (R04198, EC 1.17.1.8). Catalysed by 4-hydroxy-tetrahydrodipicolinate reductase: CEK71_07675. Alternatively: 2,3,4,5-Tetrahydrodipicolinate + NADP+ + H2O <=> (2S,4S)-4-Hydroxy-2,3,4,5-tetrahydrodipicolinate + NADPH + H+ (R04199, EC 1.17.1.8). Catalysed by 4-hydroxy-tetrahydrodipicolinate reductase: CEK71_07675.
(5) 2,3,4,5-Tetrahydrodipicolinate <=> LL-2,6-Diaminoheptanedioate. Reaction R07613. No gene is listed for this step.
(6) LL-2,6-Diaminoheptanedioate <=> meso-2,6-Diaminoheptanedioate. Reaction R02735. No gene is listed for this step.
(7) meso-2,6-Diaminoheptanedioate <=> L-Lysine. meso-2,6-Diaminoheptanedioate <=> L-Lysine + CO2 (R00451, EC 4.1.1.20). Catalysed by diaminopimelate decarboxylase: lysA (CEK71_13220).

Shikimate pathway, phosphoenolpyruvate + erythrose-4P => chorismate (module M00022, partly present)
(1) Phosphoenolpyruvate + D-Erythrose 4-phosphate <=> 2-Dehydro-3-deoxy-D-arabino-heptonate 7-phosphate. Phosphoenolpyruvate + D-Erythrose 4-phosphate + H2O <=> 2-Dehydro-3-deoxy-D-arabino-heptonate 7-phosphate + Orthophosphate (R01826, EC 2.5.1.54). Catalysed by 3-deoxy-7-phosphoheptulonate synthase: CEK71_05915.
(2) 2-Dehydro-3-deoxy-D-arabino-heptonate 7-phosphate <=> 3-Dehydroquinate. 2-Dehydro-3-deoxy-D-arabino-heptonate 7-phosphate <=> 3-Dehydroquinate + Orthophosphate (R03083, EC 4.2.3.4). Catalysed by 3-dehydroquinate synthase: CEK71_16235.
(3) 3-Dehydroquinate <=> 3-Dehydroshikimate. 3-Dehydroquinate <=> 3-Dehydroshikimate + H2O (R03084, EC 4.2.1.10). Catalysed by 3-dehydroquinate dehydratase II: aroQ (CEK71_10220).
(4) 3-Dehydroshikimate <=> Shikimate. Shikimate + NADP+ <=> 3-Dehydroshikimate + NADPH + H+ (R02413, EC 1.1.1.25). Catalysed by shikimate dehydrogenase: CEK71_15165.
(5) Shikimate <=> Shikimate 3-phosphate. ATP + Shikimate <=> ADP + Shikimate 3-phosphate (R02412, EC 2.7.1.71). Catalysed by shikimate kinase: CEK71_16240.
(6) Shikimate 3-phosphate <=> 5-O-(1-Carboxyvinyl)-3-phosphoshikimate. Reaction R03460. No gene is listed for this step.
(7) 5-O-(1-Carboxyvinyl)-3-phosphoshikimate <=> Chorismate. 5-O-(1-Carboxyvinyl)-3-phosphoshikimate <=> Chorismate + Orthophosphate (R01714, EC 4.2.3.5). Catalysed by chorismate synthase: CEK71_15720.

Ornithine-ammonia cycle (module M00978, partly present)
(1) Ammonia <=> L-Glutamine. ATP + L-Glutamate + Ammonia <=> ADP + Orthophosphate + L-Glutamine (R00253, EC 6.3.1.2). Catalysed by glutamine synthetase: glnA (CEK71_10615), CEK71_11090.
(2) L-Glutamine <=> Carbamoyl phosphate. 2 ATP + L-Glutamine + HCO3- + H2O <=> 2 ADP + Orthophosphate + L-Glutamate + Carbamoyl phosphate (R00575, EC 6.3.5.5). Catalysed by carbamoyl-phosphate synthase large subunit: carB (CEK71_14425); carbamoyl-phosphate synthase small subunit: CEK71_14440.
(3) Carbamoyl phosphate <=> L-Citrulline. Carbamoyl phosphate + L-Ornithine <=> Orthophosphate + L-Citrulline (R01398, EC 2.1.3.3). Catalysed by ornithine carbamoyltransferase: argF (CEK71_20465).
(4) L-Citrulline <=> N-(L-Arginino)succinate. ATP + L-Citrulline + L-Aspartate <=> AMP + Diphosphate + N-(L-Arginino)succinate (R01954, EC 6.3.4.5). Catalysed by argininosuccinate synthase: CEK71_15865.
(5) N-(L-Arginino)succinate <=> L-Arginine. N-(L-Arginino)succinate <=> Fumarate + L-Arginine (R01086, EC 4.3.2.1). Catalysed by argininosuccinate lyase: argH (CEK71_14205).
(6) L-Arginine <=> CO2 + Ammonia. Reaction R13308. No gene is listed for this step.

Glyoxylate cycle (module M00012, partly present)
(1) Acetyl-CoA + Oxaloacetate <=> Citrate. Citrate + CoA <=> Acetyl-CoA + H2O + Oxaloacetate (R00351, EC 2.3.3.1). Catalysed by citrate synthase: gltA (CEK71_12305).
(2) Citrate <=> cis-Aconitate. Citrate <=> cis-Aconitate + H2O (R01325, EC 4.2.1.3). Catalysed by aconitate hydratase 2 / 2-methylisocitrate dehydratase: acnB (CEK71_09165).
(3) cis-Aconitate <=> Isocitrate. Isocitrate <=> cis-Aconitate + H2O (R01900, EC 4.2.1.3). Catalysed by aconitate hydratase 2 / 2-methylisocitrate dehydratase: acnB.
(4) Isocitrate <=> Glyoxylate. Reaction R00479. No gene is listed for this step.
(5) Acetyl-CoA + Glyoxylate => (S)-Malate. Reaction R00472 or R00473 then R10612. No gene is listed for this step.
(6) (S)-Malate <=> Oxaloacetate. (S)-Malate + NAD+ <=> Oxaloacetate + NADH + H+ (R00342, EC 1.1.1.37). Catalysed by malate dehydrogenase: CEK71_10725.

Pantothenate biosynthesis, valine/L-aspartate => pantothenate (module M00119, partly present)
(1) L-Valine <=> 3-Methyl-2-oxobutanoic acid. Reaction R01214 (CEK71_13335), as in step 5 of module M00019.
(2) 3-Methyl-2-oxobutanoic acid <=> 2-Dehydropantoate. 5,10-Methylenetetrahydrofolate + 3-Methyl-2-oxobutanoic acid + H2O <=> Tetrahydrofolate + 2-Dehydropantoate (R01226, EC 2.1.2.11). Catalysed by 3-methyl-2-oxobutanoate hydroxymethyltransferase: panB (CEK71_07295).
(3) 2-Dehydropantoate <=> (R)-Pantoate. Reaction R02472. No gene is listed for this step.
(4) New starting compound: L-Aspartate <=> beta-Alanine. L-Aspartate <=> beta-Alanine + CO2 (R00489, EC 4.1.1.11). Catalysed by aspartate 1-decarboxylase: CEK71_07285.
(5) (R)-Pantoate + beta-Alanine <=> Pantothenate. ATP + (R)-Pantoate + beta-Alanine <=> AMP + Diphosphate + Pantothenate (R02473, EC 6.3.2.1). Catalysed by pantoate--beta-alanine ligase: CEK71_07290.

Trehalose biosynthesis, D-glucose-1P => trehalose (module M00565, partly present)
(1) D-Glucose 1-phosphate <=> ADP-glucose. ATP + D-Glucose 1-phosphate <=> Diphosphate + ADP-glucose (R00948, EC 2.7.7.27). Catalysed by glucose-1-phosphate adenylyltransferase: glgC (CEK71_02985), glgC (CEK71_15355).
(2) ADP-glucose <=> Amylose. ADP-glucose + Amylose <=> ADP + Amylose (R02421, EC 2.4.1.21). Catalysed by starch synthase: CEK71_02975.
(3) Amylose <=> Starch (R02110, EC 2.4.1.18). Catalysed by 1,4-alpha-glucan branching enzyme: CEK71_02980.
(4) Starch <=> Maltodextrin. Starch + n H2O <=> (n+1) Maltodextrin (R11261, EC 3.2.1.68). Catalysed by isoamylase: glgX (CEK71_03200).
(5) Maltodextrin <=> 1-alpha-D-[(1->4)-alpha-D-Glucosyl](n-1)-alpha-D-glucopyranoside. Reaction R01824. No gene is listed for this step.
(6) 1-alpha-D-[(1->4)-alpha-D-Glucosyl](n-1)-alpha-D-glucopyranoside <=> alpha,alpha-Trehalose. Reaction R11256. No gene is listed for this step.

Phenylalanine biosynthesis, chorismate => phenylpyruvate => phenylalanine (module M00024, partly present)
(1) Chorismate <=> Prephenate (R01715, EC 5.4.99.5). Catalysed by chorismate mutase: CEK71_16010; chorismate mutase / prephenate dehydratase: pheA (CEK71_16075).
(2) Prephenate <=> Phenylpyruvate. Prephenate <=> Phenylpyruvate + H2O + CO2 (R01373, EC 4.2.1.51). Catalysed by chorismate mutase / prephenate dehydratase: pheA.
(3) Phenylpyruvate <=> L-Phenylalanine. L-Phenylalanine + 2-Oxoglutarate <=> Phenylpyruvate + L-Glutamate (R00694, EC 2.6.1.1, 2.6.1.9). Catalysed by aspartate aminotransferase: CEK71_05565; histidinol-phosphate aminotransferase: CEK71_09765, CEK71_16065.

C10-C20 isoprenoid biosynthesis, bacteria (module M00364, partly present)
(1) Dimethylallyl diphosphate + Isopentenyl diphosphate <=> Geranyl diphosphate. Dimethylallyl diphosphate + Isopentenyl diphosphate <=> Diphosphate + Geranyl diphosphate (R01658, EC 2.5.1.1). Catalysed by farnesyl diphosphate synthase: CEK71_15415.
(2) Geranyl diphosphate + Isopentenyl diphosphate <=> trans,trans-Farnesyl diphosphate. Geranyl diphosphate + Isopentenyl diphosphate <=> Diphosphate + trans,trans-Farnesyl diphosphate (R02003, EC 2.5.1.10). Catalysed by farnesyl diphosphate synthase: CEK71_15415.
(3) trans,trans-Farnesyl diphosphate + Isopentenyl diphosphate <=> Geranylgeranyl diphosphate. Reaction R02061. No gene is listed for this step.

Further reactions
* trans,trans-Farnesyl diphosphate <=> Presqualene diphosphate. 2 trans,trans-Farnesyl diphosphate <=> Diphosphate + Presqualene diphosphate (R00702, EC 2.5.1.96). Catalysed by 4,4'-diapophytoene synthase: CEK71_04650.
* trans-Anhydromevalonate 5-phosphate <=> Isopentenyl phosphate. trans-Anhydromevalonate 5-phosphate <=> Isopentenyl phosphate + CO2 (R12895, EC 4.1.1.126). Catalysed by flavin prenyltransferase: CEK71_10325.
* 2-Phosphoglycolate <=> Glycolate. 2-Phosphoglycolate + H2O <=> Glycolate + Orthophosphate (R01334, EC 3.1.3.18). Catalysed by phosphoglycolate phosphatase: CEK71_11040.
* Glycolate + Oxygen <=> Glyoxylate + Hydrogen peroxide (R00475, EC 1.1.3.15). Catalysed by glycolate dehydrogenase iron-sulfur subunit: CEK71_08785, CEK71_14660.
* Hydrogen peroxide <=> Oxygen. 2 Hydrogen peroxide <=> Oxygen + 2 H2O (R00009, EC 1.11.1.6). Catalysed by catalase: CEK71_15310.
* Glyoxylate + L-Glutamate <=> 2-Oxoglutarate + Glycine. Glycine + 2-Oxoglutarate <=> Glyoxylate + L-Glutamate (R00372, EC 2.6.1.44). Catalysed by alanine-glyoxylate transaminase / serine-glyoxylate transaminase / serine-pyruvate transaminase: CEK71_18030.
* Glycine <=> L-Serine. 5,10-Methylenetetrahydrofolate + Glycine + H2O <=> Tetrahydrofolate + L-Serine (R00945, EC 2.1.2.1). Catalysed by glycine hydroxymethyltransferase: glyA (CEK71_10740).
* L-Serine + Glyoxylate <=> Hydroxypyruvate + Glycine (R00588, EC 2.6.1.45). Catalysed by alanine-glyoxylate transaminase / serine-glyoxylate transaminase / serine-pyruvate transaminase: CEK71_18030.
* Glycine <=> Ammonia. Glycine + Tetrahydrofolate + NAD+ <=> 5,10-Methylenetetrahydrofolate + Ammonia + CO2 + NADH + H+ (R01221, EC 1.4.1.27). Catalysed by dihydrolipoyl dehydrogenase: lpdA (CEK71_03210), lpdA (CEK71_06995); glycine cleavage system H protein: gcvH (CEK71_13365).
* Demethylmenaquinol <=> Menaquinol. Demethylmenaquinol + S-Adenosyl-L-methionine <=> Menaquinol + S-Adenosyl-L-homocysteine (R09736, EC 2.1.1.163). Catalysed by demethylmenaquinone methyltransferase / 2-methoxy-6-polyprenyl-1,4-benzoquinol methylase: CEK71_16125.
* D-Fructose 6-phosphate <=> D-Mannose 6-phosphate. D-Mannose 6-phosphate <=> D-Fructose 6-phosphate (R00772, EC 5.3.1.8). Catalysed by mannose-1-phosphate guanylyltransferase / mannose-6-phosphate isomerase: CEK71_12065.
* D-Mannose 6-phosphate <=> D-Mannose 1-phosphate (R01818, EC 5.4.2.8). Catalysed by phosphomannomutase: CEK71_14355.
* D-Mannose 1-phosphate <=> GDP-mannose. GTP + D-Mannose 1-phosphate <=> Diphosphate + GDP-mannose (R00885, EC 2.7.7.13). Catalysed by mannose-1-phosphate guanylyltransferase / mannose-6-phosphate isomerase: CEK71_12065.
* Anthraniloyl-CoA <=> 2-Methylquinolin-4-ol. Anthraniloyl-CoA + 2 Malonyl-CoA <=> 2-Methylquinolin-4-ol + 3 CO2 + 3 CoA (R12049, EC 2.3.1.-). Catalysed by acyl carrier protein: CEK71_04365, CEK71_17175.
* Indoleglycerol phosphate <=> Indole. Indoleglycerol phosphate <=> Indole + D-Glyceraldehyde 3-phosphate (R02340, EC 4.2.1.20). Catalysed by tryptophan synthase alpha chain: CEK71_08915; tryptophan synthase beta chain: trpB.
* L-Methionine <=> S-Adenosyl-L-methionine. Orthophosphate + Diphosphate + S-Adenosyl-L-methionine <=> ATP + L-Methionine + H2O (R00177, EC 2.5.1.6). Catalysed by S-adenosylmethionine synthetase: CEK71_05880.
* L-4-Hydroxyphenylglycine + L-Arginine + L-Serine <=> Nocardicin G. 5 ATP + 3 L-4-Hydroxyphenylglycine + L-Arginine + L-Serine + H2O <=> 5 AMP + 5 Diphosphate + Nocardicin G + L-4-Hydroxyphenylglycyl-L-arginine (R10880). Catalysed by MbtH protein: CEK71_01110, CEK71_15845.
* L-Serine <=> O-Acetyl-L-serine. L-Serine + Acetyl-CoA <=> O-Acetyl-L-serine + CoA (R00586, EC 2.3.1.30). Catalysed by serine O-acetyltransferase: cysE (CEK71_02090), CEK71_07900, cysE (CEK71_18905), CEK71_20380.
* Siroheme <=> 12,18-Didecarboxysiroheme. Siroheme <=> 12,18-Didecarboxysiroheme + 2 CO2 (R12000, EC 4.1.1.111). Catalysed by siroheme decarboxylase: CEK71_13010, CEK71_13015, CEK71_13020.
* L-Arogenate <=> L-Phenylalanine. L-Arogenate <=> L-Phenylalanine + H2O + CO2 (R00691, EC 4.2.1.51). Catalysed by chorismate mutase / prephenate dehydratase: pheA.
* Cadaverine => N-Hydroxycadaverine. Cadaverine + FADH2 + Oxygen <=> N-Hydroxycadaverine + FAD + H2O (R13598, EC 1.14.13.-). Catalysed by putrescine/cadaverine/1,3-diaminopropane N-hydroxylase: CEK71_09705.
* Presqualene diphosphate <=> 4,4'-Diapophytoene. Presqualene diphosphate <=> 4,4'-Diapophytoene + Diphosphate (R09793, EC 2.5.1.96). Catalysed by 4,4'-diapophytoene synthase: CEK71_04650.
* 4,4'-Diapophytoene <=> 4,4'-Diaponeurosporene. 4,4'-Diapophytoene + 3 FAD <=> 4,4'-Diaponeurosporene + 3 FADH2 (R07653, EC 1.3.8.2). Catalysed by 4,4'-diapophytoene desaturase: CEK71_14815.
